Cardiolipin Biosynthesis CL(10:0/16:0/22:0/i-24:0) (SMP0178244, PW179936)

Organism: Homo sapiens
Category: Metabolic

Summary
Cardiolipin (CL) is an important component of the inner mitochondrial membrane where it constitutes about 20% of the total lipid composition. It is essential for the optimal function of numerous enzymes that are involved in mitochondrial energy metabolism (Wikipedia). Cardiolipin biosynthesis occurs mainly in the mitochondria, but there also exists an alternative synthesis route for CDP-diacylglycerol that takes place in the endoplasmic reticulum. This second route may supplement this pathway. All membrane-localized enzymes are coloured dark green in the image. First, dihydroxyacetone phosphate (or glycerone phosphate) from glycolysis is used by the cytosolic enzyme glycerol-3-phosphate dehydrogenase [NAD(+)] to synthesize sn-glycerol 3-phosphate. Second, the mitochondrial outer membrane enzyme glycerol-3-phosphate acyltransferase esterifies an acyl-group to the sn-1 position of sn-glycerol 3-phosphate to form 1-acyl-sn-glycerol 3-phosphate (lysophosphatidic acid or LPA). Third, the enzyme 1-acyl-sn-glycerol-3-phosphate acyltransferase converts LPA into phosphatidic acid (PA or 1,2-diacyl-sn-glycerol 3-phosphate) by esterifying an acyl-group to the sn-2 position of the glycerol backbone. PA is then transferred to the inner mitochondrial membrane to continue cardiolipin synthesis. Fourth, magnesium-dependent phosphatidate cytidylyltransferase catalyzes the conversion of PA into CDP-diacylglycerol. Fifth, CDP-diacylglycerol--glycerol-3-phosphate 3-phosphatidyltransferase synthesizes phosphatidylglycerophosphate (PGP). Sixth, phosphatidylglycerophosphatase and protein-tyrosine phosphatase dephosphorylates PGP to form phosphatidylglycerol (PG). Last, cardiolipin synthase catalyzes the synthesis of cardiolipin by transferring a phosphatidyl group from a second CDP-diacylglycerol to PG. It requires a divalent metal cation cofactor.

References
PMID 16678169, PMID 21173190, PMID 22409430, PMID 18238778, PMID 16460752, PMID 24549054, PMID 7772607, PMID 14702039, PMID 17974005